AGORA2 Streptococcus agalactiae MRI Z1 203: Nucleotide sugar metabolism
Organism: Streptococcus agalactiae MRI Z1 203
4 reactions and 9 genes.

1. CDP-3,6-dideoxy-D-glucose 2-epimerase (DDOGE)
   CDP-3,6-dideoxy-D-glucose <-> CDP-3,6-dideoxy-D-mannose  (cytosol)
   Genes: WP_000717643.1 or SAG0116_RS0101395

2. Glucose-1-Phosphate Thymidylyltransferase (G1PTT), EC 2.7.7.24
   dTTP + D-Glucose 1-phosphate + H+ -> dTDP-glucose(2-) + Diphosphate  (cytosol)
   Genes: WP_000676115.1 or SAG0116_RS0100400
   MetaNetX MNXR69063

3. DTDPglucose 4, 6-Dehydratase (TDPGDH), EC 4.2.1.46
   dTDP-glucose(2-) -> dTDP-4-dehydro-6-deoxy-alpha-D-glucose(2-) + H2O  (cytosol)
   Genes: WP_000277598.1 or SAG0116_RS0101840 or SAG0116_RS0100415
   MetaNetX MNXR5009

4. ATP:D-ribose-5-phosphate 1-phosphotransferase (R5PPT)
   ATP + alpha-D-Ribose 5-phosphate <-> ADP + H+ + D-Ribose 1,5-bisphosphate  (cytosol)
   Genes: SAG0116_RS0106080 or QOR44_RS05390

Genes: WP_000717643.1, SAG0116_RS0101395, WP_000676115.1, SAG0116_RS0100400, SAG0116_RS0106080, QOR44_RS05390, WP_000277598.1, SAG0116_RS0101840, SAG0116_RS0100415